Inositol phosphate metabolism in Escherichia coli P0305260 2
Subsystem of AGORA2 Escherichia coli P0305260 2, a genome-scale metabolic model of Escherichia coli P0305260 2, version 2.01. It holds 3 reactions and 1 gene.

1. Myo-Inositol 1-Phosphatase (MI1PP), EC 3.1.3.25
   H2O + 1D-myo-inositol 1-phosphate(2-) → myo-inositol + phosphate  (cytosol)
   Genes: ECP03052602_RS14495

2. Myo-Inositol 3-Phosphatase (MI3PP), EC 3.1.3.25
   H2O + 1D-myo-inositol 3-phosphate(2-) → myo-inositol + phosphate  (cytosol)
   Genes: ECP03052602_RS14495

3. Myo-Inositol 4-Phosphatase (MI4PP), EC 3.1.3.25
   H2O + 1D-myo-inositol 4-phosphate(2-) → myo-inositol + phosphate  (cytosol)
   Genes: ECP03052602_RS14495